Cardiolipin Biosynthesis CL(18:2(9Z,12Z)/20:2(11Z,14Z)/20:5(5Z,8Z,11Z,14Z,17Z)/18:4(6Z,9Z,12Z,15Z)) (SMP0218065)

Organism: Homo sapiens
Category: Metabolite Pathway / Metabolic

Description
Cardiolipin (CL) is an important component of the inner mitochondrial membrane where it constitutes about 20% of the total lipid composition. It is essential for the optimal function of numerous enzymes that are involved in mitochondrial energy metabolism (Wikipedia). Cardiolipin biosynthesis occurs mainly in the mitochondria, but there also exists an alternative synthesis route for CDP-diacylglycerol that takes place in the endoplasmic reticulum. This second route may supplement this pathway. All membrane-localized enzymes are coloured dark green in the image. First, dihydroxyacetone phosphate (or glycerone phosphate) from glycolysis is used by the cytosolic enzyme glycerol-3-phosphate dehydrogenase [NAD(+)] to synthesize sn-glycerol 3-phosphate. Second, the mitochondrial outer membrane enzyme glycerol-3-phosphate acyltransferase esterifies an acyl-group to the sn-1 position of sn-glycerol 3-phosphate to form 1-acyl-sn-glycerol 3-phosphate (lysophosphatidic acid or LPA). Third, the enzyme 1-acyl-sn-glycerol-3-phosphate acyltransferase converts LPA into phosphatidic acid (PA or 1,2-diacyl-sn-glycerol 3-phosphate) by esterifying an acyl-group to the sn-2 position of the glycerol backbone. PA is then transferred to the inner mitochondrial membrane to continue cardiolipin synthesis. Fourth, magnesium-dependent phosphatidate cytidylyltransferase catalyzes the conversion of PA into CDP-diacylglycerol. Fifth, CDP-diacylglycerol--glycerol-3-phosphate 3-phosphatidyltransferase synthesizes phosphatidylglycerophosphate (PGP). Sixth, phosphatidylglycerophosphatase and protein-tyrosine phosphatase dephosphorylates PGP to form phosphatidylglycerol (PG). Last, cardiolipin synthase catalyzes the synthesis of cardiolipin by transferring a phosphatidyl group from a second CDP-diacylglycerol to PG. It requires a divalent metal cation cofactor.

References
PMID 16678169, PMID 21173190, PMID 22409430, PMID 18238778, PMID 16460752, PMID 24549054, PMID 7772607, PMID 14702039, PMID 17974005